SRR9220035.asm1 (Gibbons-Lab/2021_microbiome_course_data): Murein Recycling
Organism: an organism or community that the file does not name
22 reactions and 9 genes.
The model file names no subsystems; reactions are grouped by the subsystem or pathway that their identifiers have in BiGG, VMH, KEGG or MetaCyc, so a group may be only a fragment of its pathway.

1. D-alanine-D-alanine dipeptidase, EC 3.4.13.22
   D-Alanyl-D-alanine + H2O → 2 D-Alanine  (cytosol)
   Genes: k141_31_1116
   Rhea 20661, 20662; KEGG R07651; MetaNetX MNXR95675

2. L-alanyl-gamma-L-glutamate peptidase, EC 3.4.13.18
   L-alanine-L-glutamate + H2O → L-Alanine + L-Glutamate  (cytosol)
   Rhea 29335, 29336; MetaNetX MNXR101011

3. Murein D,D-endopeptidase (murein3px4p) (periplasm)
   H2O + Two disacharide linked murein units, tripeptide crosslinked tetrapeptide (A2pm->D-ala) (middle of chain) → Two linked disacharide tetrapeptide and tripeptide murein units (uncrosslinked, middle of chain)  (periplasm)
   MetaNetX MNXR101435

4. Murein lytic transglycosylase (murein4p3p) (periplasm)
   Two linked disacharide tetrapeptide and tripeptide murein units (uncrosslinked, middle of chain) → N-Acetyl-D-glucosamine(anhydrous)N-Acetylmuramyl-tripeptide + N-Acetyl-D-glucosamine(anhydrous)N-Acetylmuramyl-tetrapeptide  (periplasm)
   MetaNetX MNXR143246

5. N-Acetyl-D-glucosamine(anhydrous)N-Acetylmuramyl-tripeptide amidase (periplasm)
   N-Acetyl-D-glucosamine(anhydrous)N-Acetylmuramyl-tripeptide + H2O → L-alanine-D-glutamate-meso-2,6-diaminoheptanedioate + N-Acetyl-D-glucosamine(anhydrous)N-Acetylmuramic acid  (periplasm)
   MetaNetX MNXR95543

6. Tripeptide (LalaDgluMdap) transport via ABC system (periplasm)
   L-alanine-D-glutamate-meso-2,6-diaminoheptanedioate [periplasm] + ATP [cytosol] + H2O [cytosol] → L-alanine-D-glutamate-meso-2,6-diaminoheptanedioate [cytosol] + ADP [cytosol] + H+ [cytosol] + Phosphate [cytosol]
   Genes: k141_31_92 or (k141_31_1005 and k141_31_1006 and k141_31_809) or (k141_31_1005 and k141_31_1006 and k141_31_90) or (k141_31_1006 and k141_31_121 and k141_31_92) or (k141_31_1006 and k141_31_809 and k141_31_92) or (k141_31_1006 and k141_31_90 and k141_31_92)
   MetaNetX MNXR94970

7. UDP-N-acetylmuramate:L-alanyl-gamma-D-glutamyl-meso-diaminopimelate ligase
   L-alanine-D-glutamate-meso-2,6-diaminoheptanedioate + ATP + UDP-N-acetylmuramate → ADP + H+ + Phosphate + UDP-N-acetylmuramoyl-L-alanyl-D-gamma-glutamyl-meso-2,6-diaminopimelate  (cytosol)
   Genes: k141_31_83
   MetaNetX MNXR143440

8. GlcNAc-anhMurNAc transport in via proton symport (periplasm)
   N-Acetyl-D-glucosamine(anhydrous)N-Acetylmuramic acid [periplasm] + H+ [periplasm] → N-Acetyl-D-glucosamine(anhydrous)N-Acetylmuramic acid [cytosol] + H+ [cytosol]
   MetaNetX MNXR95555

9. N-Acetyl-D-glucosamine(anhydrous)N-Acetylmuramyl beta -1,4-N-acetylglucosaminidase
   N-Acetyl-D-glucosamine(anhydrous)N-Acetylmuramic acid + H2O → N-Acetyl-D-glucosamine + 1,6-anhydrous-N-Acetylmuramate  (cytosol)
   Genes: k141_25_11
   MetaNetX MNXR95550

10. N-acetylglucosamine kinase, EC 2.7.1.59
   N-Acetyl-D-glucosamine + ATP → N-Acetyl-D-glucosamine 6-phosphate + ADP + H+  (cytosol)
   Rhea 17417, 17418; KEGG R01201; MetaNetX MNXR95249

11. 1,6-anhydrous-N-Acetylmuramate kinase
   1,6-anhydrous-N-Acetylmuramate + ATP + H2O → N-acetylmuramate 6-phosphate + ADP + H+  (cytosol)
   MetaNetX MNXR95840

12. GlcNAc-anhMurNAc tripeptide transport in via proton symport (periplasm)
   N-Acetyl-D-glucosamine(anhydrous)N-Acetylmuramyl-tripeptide [periplasm] + H+ [periplasm] → N-Acetyl-D-glucosamine(anhydrous)N-Acetylmuramyl-tripeptide [cytosol] + H+ [cytosol]
   MetaNetX MNXR95545

13. N-Acetyl-D-glucosamine(anhydrous)N-Acetylmuramyl-tripeptide beta -1,4-N-acetylglucosaminidase
   N-Acetyl-D-glucosamine(anhydrous)N-Acetylmuramyl-tripeptide + H2O → N-Acetyl-D-glucosamine + 1,6-anhydrous-N-Acetylmuramyl-tripeptide  (cytosol)
   Genes: k141_25_11
   MetaNetX MNXR95544

14. Anhydrous-N-Acetylmuramyl-tripeptide amidase
   1,6-anhydrous-N-Acetylmuramyl-tripeptide + H2O → L-alanine-D-glutamate-meso-2,6-diaminoheptanedioate + 1,6-anhydrous-N-Acetylmuramate  (cytosol)
   MetaNetX MNXR95792

15. N-Acetyl-D-glucosamine(anhydrous)N-Acetylmuramyl-tetrapeptide amidase (periplasm)
   N-Acetyl-D-glucosamine(anhydrous)N-Acetylmuramyl-tetrapeptide + H2O → L-alanine-D-glutamate-meso-2,6-diaminoheptanedioate-D-alanine + N-Acetyl-D-glucosamine(anhydrous)N-Acetylmuramic acid  (periplasm)
   MetaNetX MNXR95546

16. Tetrapeptide (LalaDgluMdapDala) transport via ABC system (periplasm)
   L-alanine-D-glutamate-meso-2,6-diaminoheptanedioate-D-alanine [periplasm] + ATP [cytosol] + H2O [cytosol] → L-alanine-D-glutamate-meso-2,6-diaminoheptanedioate-D-alanine [cytosol] + ADP [cytosol] + H+ [cytosol] + Phosphate [cytosol]
   Genes: k141_31_92 or (k141_31_1005 and k141_31_1006 and k141_31_809) or (k141_31_1005 and k141_31_1006 and k141_31_90) or (k141_31_1006 and k141_31_121 and k141_31_92) or (k141_31_1006 and k141_31_809 and k141_31_92) or (k141_31_1006 and k141_31_90 and k141_31_92)
   MetaNetX MNXR95050

17. UDP-N-acetylmuramate:L-alanyl-gamma-D-glutamyl-meso-diaminopimelate-D-alanine ligase
   L-alanine-D-glutamate-meso-2,6-diaminoheptanedioate-D-alanine + ATP + UDP-N-acetylmuramate → ADP + H+ + Phosphate + UDP-N-acetylmuramoyl-L-alanyl-D-gamma-glutamyl-meso-2,6-diaminopimelate-D-alanine  (cytosol)
   Genes: k141_31_83
   MetaNetX MNXR143441

18. UDP-N-acetylmuramoyl-L-alanyl-D-gamma-glutamyl-meso-2,6-diaminopimelate-D-alanine L,D-carboxypeptidase
   H2O + UDP-N-acetylmuramoyl-L-alanyl-D-gamma-glutamyl-meso-2,6-diaminopimelate-D-alanine → D-Alanine + UDP-N-acetylmuramoyl-L-alanyl-D-gamma-glutamyl-meso-2,6-diaminopimelate  (cytosol)
   MetaNetX MNXR105116

19. GlcNAc-anhMurNAc tetrapeptide transport in via proton symport (periplasm)
   N-Acetyl-D-glucosamine(anhydrous)N-Acetylmuramyl-tetrapeptide [periplasm] + H+ [periplasm] → N-Acetyl-D-glucosamine(anhydrous)N-Acetylmuramyl-tetrapeptide [cytosol] + H+ [cytosol]
   MetaNetX MNXR95549

20. N-Acetyl-D-glucosamine(anhydrous)N-Acetylmuramyl-tetrapeptide beta -1,4-N-acetylglucosaminidase
   N-Acetyl-D-glucosamine(anhydrous)N-Acetylmuramyl-tetrapeptide + H2O → N-Acetyl-D-glucosamine + 1,6-anhydrous-N-Acetylmuramyl-tetrapeptide  (cytosol)
   Genes: k141_25_11
   MetaNetX MNXR95548

21. Anhydrous-N-Acetylmuramyl-tetrapeptide amidase
   1,6-anhydrous-N-Acetylmuramyl-tetrapeptide + H2O → L-alanine-D-glutamate-meso-2,6-diaminoheptanedioate-D-alanine + 1,6-anhydrous-N-Acetylmuramate  (cytosol)
   MetaNetX MNXR95793

22. Murein L,D-endopeptidase (murein5px3p) (periplasm)
   H2O + Two disacharide linked murein units, pentapeptide corsslinked tripeptide (A2pm->A2pm) (middle of chain) → Two linked disacharide pentapeptide and tripeptide murein units (uncrosslinked, middle of chain)  (periplasm)
   MetaNetX MNXR143243